One subsystem of Path2Models BMID000000142019, a genome-scale metabolic model of Deferribacter desulfuricans (strain DSM 14783 / JCM 11476 / NBRC 101012 / SSM1): 1 reaction and 1 gene.
The model assigns no subsystems; reactions are grouped by the KEGG pathway of their KEGG reaction, so a group may be only a fragment of its pathway. Arrows are two-way because the pipeline did not curate directions.

1. delta2-isopentenyl-diphosphate:tRNA isopentenyltransferase, EC 2.5.1.75, 2.5.1.8
   Dimethylallyl diphosphate + polynucleotide <=> diphosphate(3-) + tRNA containing 6-isopentenyladenosine  (intracellular)
   Genes: DEFDS_1175

Subsystem: Zeatin biosynthesis